One subsystem of 137 (SBRG/bigg_models), a genome-scale metabolic model of an organism or community that the file does not name: 14 reactions and 25 genes.

1. Alanyl aminopeptidase (cys-gly), EC 3.4.11.1, 3.4.11.2, 3.4.11.23
   H2O + Cys-Gly => Glycine + L-Cysteine  (cytosol)
   Genes: ECNA114_0257 or ECNA114_1018 or ECNA114_4483 or ECNA114_2601

2. Cysteine Desulfhydrase, EC 4.4.1.1, 4.4.1.28, 4.4.1.8
   H2O + L-Cysteine => Pyruvate + Ammonium + Hydrogen sulfide  (cytosol)
   Genes: ECNA114_3857 or ECNA114_3089

3. Cysteine synthase, EC 2.5.1.47, 2.5.1.65
   O-Acetyl-L-serine + Hydrogen sulfide => Acetate + H+ + L-Cysteine  (cytosol)
   Genes: ECNA114_2491 or ECNA114_2497

4. D-cysteine desulfhydrase, EC 4.4.1.15
   H2O + D-Cysteine => Pyruvate + Hydrogen sulfide + Ammonium  (cytosol)
   Genes: ECNA114_2010

5. L-cysteine sulfinic acid desulfurase, EC 4.1.1.12, 4.4.1.1
   2 H+ + 3-Sulfino-L-alanine => L-Alanine + sulfur dioxide  (cytosol)
   Genes: ECNA114_2850

6. 3-mercaptopyruvate sulfurtransferase, EC 2.8.1.2
   Mercaptopyruvate + Hydrogen cyanide => Pyruvate + Thiocyanate + H+  (cytosol)
   Genes: ECNA114_2599

7. Sulfate adenyltransferase, EC 2.7.7.4
   Sulfate + H2O + ATP + GTP => Adenosine 5'-phosphosulfate + GDP + Phosphate + Diphosphate  (cytosol)
   Genes: ECNA114_2790 and ECNA114_2791

8. Adenylyl-sulfate kinase, EC 2.7.1.25
   ATP + Adenosine 5'-phosphosulfate => H+ + ADP + 3'-Phosphoadenylyl sulfate  (cytosol)
   Genes: ECNA114_2789

9. Phosphoadenylyl-sulfate reductase (thioredoxin), EC 1.8.4.8
   Reduced thioredoxin + 3'-Phosphoadenylyl sulfate => Sulfite + Adenosine 3',5'-bisphosphate + Oxidized thioredoxin + 2 H+  (cytosol)
   Genes: (ECNA114_2793 and ECNA114_2655) or (ECNA114_2793 and ECNA114_3919)

10. 3',5'-bisphosphate nucleotidase, EC 3.1.3.7, 3.1.3.97
   H2O + Adenosine 3',5'-bisphosphate => Phosphate + AMP  (cytosol)
   Genes: ECNA114_4437

11. SULRi
   Sulfite + 5 H+ + 3 NADPH => 3 H2O + 3 NADP+ + Hydrogen sulfide  (cytosol)
   Genes: ECNA114_2794 and ECNA114_2795

12. Phosphoadenylyl-sulfate reductase (glutaredoxin), EC 1.8.4.8
   glutaredoxin (reduced) + 3'-Phosphoadenylyl sulfate => glutaredoxin (oxidized) + Sulfite + Adenosine 3',5'-bisphosphate + 2 H+  (cytosol)
   Genes: (ECNA114_2793 and ECNA114_0791) or (ECNA114_2793 and ECNA114_1122) or (ECNA114_2793 and ECNA114_1701) or (ECNA114_2793 and ECNA114_3763)

13. Serine O-acetyltransferase, EC 2.3.1.30
   L-Serine + Acetyl-CoA <=> CoA + O-Acetyl-L-serine  (cytosol)
   Genes: ECNA114_3760

14. S-sulfo-L-cysteine sulfite lyase
   S-Sulfo-L-cysteine + 2 Reduced glutathione => Sulfite + H+ + L-Cysteine + Oxidized glutathione  (cytosol)

Subsystem: Cysteine Metabolism